One subsystem of P1_B12 (Mvgnu/glyclact), a genome-scale metabolic model of an organism or community that the file does not name: 15 reactions and 10 genes.
The model file names no subsystems; reactions are grouped by the subsystem or pathway that their identifiers have in BiGG, VMH, KEGG or MetaCyc, so a group may be only a fragment of its pathway.

- Ampicillin [periplasm] + H+ [periplasm] => Ampicillin [extracellular space] + H+ [cytosol]. Ampicilin  transport out via proton antiport TtgABC system  periplasmexternal, encoded by (BKBDPBAP_00475 and BKBDPBAP_00476 and BKBDPBAP_00477) or (BKBDPBAP_02123 and BKBDPBAP_02187 and BKBDPBAP_02189).
- Chloramphenicol [cytosol] + H+ [periplasm] => Chloramphenicol [extracellular space] + H+ [cytosol]. Chloramphenicol extrusion, encoded by (BKBDPBAP_00475 and BKBDPBAP_00476 and BKBDPBAP_00477) or (BKBDPBAP_02123 and BKBDPBAP_02187 and BKBDPBAP_02189).
- Formaldehyde [cytosol] + H+ [periplasm] => Formaldehyde [extracellular space] + H+ [cytosol]. Formaldehyde extrusion pump, encoded by BKBDPBAP_02188.
- Formaldehyde [cytosol] + H+ [periplasm] => Formaldehyde [periplasm] + H+ [cytosol]. Formaldehyde extrusion  pp, encoded by BKBDPBAP_00773 or BKBDPBAP_03187.
- H+ [periplasm] + Indole [cytosol] => H+ [cytosol] + Indole [extracellular space]. Indole transport out via proton antiport  cytosolexternal, encoded by (BKBDPBAP_00475 and BKBDPBAP_00476 and BKBDPBAP_00477) or (BKBDPBAP_02123 and BKBDPBAP_02187 and BKBDPBAP_02189).
- H+ [periplasm] + Indole [periplasm] => H+ [cytosol] + Indole [extracellular space]. Indole transport out via proton antiport  periplasmexternal, encoded by (BKBDPBAP_00475 and BKBDPBAP_00476 and BKBDPBAP_00477) or (BKBDPBAP_02123 and BKBDPBAP_02187 and BKBDPBAP_02189).
- H+ [periplasm] + M-Xylene [cytosol] => H+ [cytosol] + M-Xylene [extracellular space]. M xylene  transport out via proton antiport  cytosolexternal, encoded by (BKBDPBAP_00475 and BKBDPBAP_00476 and BKBDPBAP_00477) or (BKBDPBAP_02123 and BKBDPBAP_02187 and BKBDPBAP_02189).
- H+ [periplasm] + M-Xylene [periplasm] => H+ [cytosol] + M-Xylene [extracellular space]. M xylene transport out via proton antiport  periplasmexternal, encoded by (BKBDPBAP_00475 and BKBDPBAP_00476 and BKBDPBAP_00477) or (BKBDPBAP_02123 and BKBDPBAP_02187 and BKBDPBAP_02189).
- H+ [periplasm] + P-methyltoluene [cytosol] => H+ [cytosol] + P-methyltoluene [extracellular space]. P xylene  transport out via proton antiport  cytosolexternal, encoded by (BKBDPBAP_00475 and BKBDPBAP_00476 and BKBDPBAP_00477) or (BKBDPBAP_02123 and BKBDPBAP_02187 and BKBDPBAP_02189).
- H+ [periplasm] + P-methyltoluene [periplasm] => H+ [cytosol] + P-methyltoluene [extracellular space]. P xylene transport out via proton antiport  periplasmexternal, encoded by (BKBDPBAP_00475 and BKBDPBAP_00476 and BKBDPBAP_00477) or (BKBDPBAP_02123 and BKBDPBAP_02187 and BKBDPBAP_02189).
- H+ [periplasm] + Toluene [cytosol] => H+ [cytosol] + Toluene [extracellular space]. Toluene  transport out via proton antiport  cytosolexternal, encoded by (BKBDPBAP_00475 and BKBDPBAP_00476 and BKBDPBAP_00477) or (BKBDPBAP_02123 and BKBDPBAP_02187 and BKBDPBAP_02189).
- H+ [periplasm] + Toluene [cytosol] => H+ [cytosol] + Toluene [periplasm]. Toluene  transport out via proton antiport  cytosolperiplasm, encoded by BKBDPBAP_04496.
- H+ [periplasm] + Toluene [periplasm] => H+ [cytosol] + Toluene [extracellular space]. Toluene transport out via proton antiport  periplasmexternal, encoded by (BKBDPBAP_00475 and BKBDPBAP_00476 and BKBDPBAP_00477) or (BKBDPBAP_02123 and BKBDPBAP_02187 and BKBDPBAP_02189).
- H+ [periplasm] + Tetracycline [cytosol] => H+ [cytosol] + Tetracycline [extracellular space]. Tetracycline transport via TtgABC  system, encoded by (BKBDPBAP_00475 and BKBDPBAP_00476 and BKBDPBAP_00477) or (BKBDPBAP_02123 and BKBDPBAP_02187 and BKBDPBAP_02189).
- H+ [periplasm] + Tetracycline [cytosol] => H+ [cytosol] + Tetracycline [periplasm]. Tetracycline Efflux  MSF, encoded by BKBDPBAP_04496.

Genes: BKBDPBAP_00475, BKBDPBAP_00476, BKBDPBAP_00477, BKBDPBAP_02123, BKBDPBAP_02187, BKBDPBAP_02189, BKBDPBAP_02188, BKBDPBAP_00773, BKBDPBAP_03187, BKBDPBAP_04496

Subsystem: Transport, solvent extrusion